One subsystem of AGORA2 Staphylococcus epidermidis NIH05005, a genome-scale metabolic model of Staphylococcus epidermidis NIH05005, version 2.01: 14 reactions and 25 genes.

1. ATP:erythritol 4-phosphotransferase
   ATP + Erythritol <=> ADP + D-Erythritol 4-phosphate  (cytosol)
   Genes: glpK or HMPREF9974_RS07760

2. D-Fructose 1-Phosphate D-Glyceraldehyde-3-Phosphate-Lyase, EC 4.1.2.13
   D-Fructose 1-phosphate <=> Dihydroxyacetone phosphate + D-Glyceraldehyde  (cytosol)
   Genes: HMPREF9974_RS02830

3. Triokinase, EC 2.7.1.28
   ATP + D-Glyceraldehyde => ADP + Glyceraldehyde 3-phosphate + H+  (cytosol)
   Genes: HMPREF9974_RS10615 or HMPREF9974_RS04350 or WP_002468850.1 or WP_002470186.1

4. Fucokinase, EC 2.7.1.52
   ATP + L-fucose => ADP + L-Fucose 1-phosphate + H+  (cytosol)
   Genes: HMPREF9974_RS10375 or pfkB

5. Hexokinase (D-Mannose:ATP), EC 2.7.1.1, 2.7.1.7
   ATP + D-Mannose => ADP + H+ + D-Mannose 6-phosphate  (cytosol)

6. Mannose-6-Phosphate Isomerase, EC 5.3.1.8
   D-Mannose 6-phosphate <=> D-Fructose 6-phosphate  (cytosol)
   Genes: (manA or HMPREF9974_RS06300 or WP_032605464.1) or HMPREF9974_RS02735

7. ADP:D-fructose-6-phosphate 1-phosphotransferase
   ADP + D-Fructose 6-phosphate <=> AMP + D-Fructose 1,6-bisphosphate + H+  (cytosol)
   Genes: WP_001832325.1 or HMPREF9974_RS06915

8. ITP:D-fructose-6-phosphate 1-phosphotransferase
   D-Fructose 6-phosphate + ITP(3-) <=> D-Fructose 1,6-bisphosphate + H+ + IDP(3-)  (cytosol)
   Genes: HMPREF9974_RS09795 or HMPREF9974_RS09800 or EQW00_RS11005

9. UTP:D-Fructose-6-Phosphate 1-Phosphotransferase
   D-Fructose 6-phosphate + UTP => D-Fructose 1,6-bisphosphate + H+ + UDP  (cytosol)
   Genes: HMPREF9974_RS09795 or EQW00_RS11005 or HMPREF9974_RS09800

10. Phosphomannomutase, EC 5.4.2.8
   D-Mannose 1-phosphate <=> D-Mannose 6-phosphate  (cytosol)
   Genes: HMPREF9974_RS04150

11. salicylaldehyde:NAD+ oxidoreductase
   H2O + NAD+ + Salicylaldehyde <=> 2 H+ + NADH + Salicylic acid, o-Hydroxybenzoic acid  (cytosol)
   Genes: EQW00_RS07295 or HMPREF9974_RS09445

12. xylose isomerase, EC 5.3.1.5
   D-glucose <=> D-Fructose  (cytosol)
   Genes: WP_002504056.1 or HMPREF9974_RS01120

13. Hexokinase (D-Fructose:ATP), EC 2.7.1.1, 2.7.1.4
   ATP + D-Fructose => ADP + D-Fructose 6-phosphate + H+  (cytosol)
   Genes: HMPREF9974_RS03610 or WP_001830023.1

14. UTP:D-Tagatose 6-phosphate 1-phosphotransferase
   D-Tagatose 6-phosphate + UTP <=> H+ + D-Tagatose 1,6-biphosphate + UDP  (cytosol)
   Genes: EQW00_RS11005 or HMPREF9974_RS09800 or HMPREF9974_RS09795

Genes: WP_001832325.1, HMPREF9974_RS06915, glpK, HMPREF9974_RS07760, HMPREF9974_RS02830, HMPREF9974_RS10375, pfkB, HMPREF9974_RS03610, WP_001830023.1, HMPREF9974_RS09795, HMPREF9974_RS09800, EQW00_RS11005, manA, HMPREF9974_RS06300, WP_032605464.1, HMPREF9974_RS02735, HMPREF9974_RS04150, EQW00_RS07295, HMPREF9974_RS09445, HMPREF9974_RS10615, HMPREF9974_RS04350, WP_002468850.1, WP_002470186.1, WP_002504056.1, HMPREF9974_RS01120

Subsystem: Fructose and mannose metabolism